Cardiolipin Biosynthesis CL(14:0/17:0/i-17:0/a-21:0) (SMP0200447)

Organism: Homo sapiens
Category: Metabolic

Description
Cardiolipin (CL) is an important component of the inner mitochondrial membrane where it constitutes about 20% of the total lipid composition. It is essential for the optimal function of numerous enzymes that are involved in mitochondrial energy metabolism (Wikipedia). Cardiolipin biosynthesis occurs mainly in the mitochondria, but there also exists an alternative synthesis route for CDP-diacylglycerol that takes place in the endoplasmic reticulum. This second route may supplement this pathway. All membrane-localized enzymes are coloured dark green in the image. First, dihydroxyacetone phosphate (or glycerone phosphate) from glycolysis is used by the cytosolic enzyme glycerol-3-phosphate dehydrogenase [NAD(+)] to synthesize sn-glycerol 3-phosphate. Second, the mitochondrial outer membrane enzyme glycerol-3-phosphate acyltransferase esterifies an acyl-group to the sn-1 position of sn-glycerol 3-phosphate to form 1-acyl-sn-glycerol 3-phosphate (lysophosphatidic acid or LPA). Third, the enzyme 1-acyl-sn-glycerol-3-phosphate acyltransferase converts LPA into phosphatidic acid (PA or 1,2-diacyl-sn-glycerol 3-phosphate) by esterifying an acyl-group to the sn-2 position of the glycerol backbone. PA is then transferred to the inner mitochondrial membrane to continue cardiolipin synthesis. Fourth, magnesium-dependent phosphatidate cytidylyltransferase catalyzes the conversion of PA into CDP-diacylglycerol. Fifth, CDP-diacylglycerol--glycerol-3-phosphate 3-phosphatidyltransferase synthesizes phosphatidylglycerophosphate (PGP). Sixth, phosphatidylglycerophosphatase and protein-tyrosine phosphatase dephosphorylates PGP to form phosphatidylglycerol (PG). Last, cardiolipin synthase catalyzes the synthesis of cardiolipin by transferring a phosphatidyl group from a second CDP-diacylglycerol to PG. It requires a divalent metal cation cofactor.

Reactions among these elements
1. Dihydroxyacetone phosphate + NADH => Glycerol 3-phosphate + NAD; enzyme: Glycerol-3-phosphate dehydrogenase [NAD(+)], cytoplasmic (GPD1)
2. Tetradecanoyl-CoA  + Glycerol 3-phosphate => Coenzyme A + LysoPA(14:0/0:0); enzyme: Glycerol-3-phosphate acyltransferase (GPAM), glycerol-3-phosphate acyltransferase

Proteins
Glycerol-3-phosphate dehydrogenase [NAD(+)], cytoplasmic (GPD1, P21695); 1-Acyl-sn-glycerol-3-phosphate acyltransferase epsilon (AGPAT5, Q9NUQ2); Phosphatidate cytidylyltransferase 2 (CDS2, O95674); CDP-diacylglycerol--glycerol-3-phosphate 3-phosphatidyltransferase, mitochondrial (PGS1, Q32NB8); Phosphatidylglycerophosphatase and protein-tyrosine phosphatase 1 (PTPMT1, Q8WUK0); Cardiolipin synthase (CRLS1, Q9UJA2); Glycerol-3-phosphate acyltransferase

Genes in the diagram
GPAM

Metabolites
CDP-DG(i-17:0/a-21:0); Coenzyme A; Cytidine monophosphate; Cytidine triphosphate; Dihydroxyacetone phosphate; Glycerol 3-phosphate; Heptadecanoyl-CoA; Hydrogen Ion; LysoPA(14:0/0:0); NAD; NADH; PG(16:0/16:0); PGP(14:0/17:0); Phosphate; Pyrophosphate; Tetradecanoyl-CoA ; Water

References
PMID 16678169, PMID 21173190, PMID 22409430, PMID 18238778, PMID 16460752, PMID 24549054, PMID 7772607, PMID 14702039, PMID 17974005